Alanine and Aspartate Metabolism in an organism or community that the file does not name
Subsystem of SRR9205705.asm1 (Gibbons-Lab/2021_microbiome_course_data), a genome-scale metabolic model of an organism or community that the file does not name. It holds 9 reactions and 10 genes.
The model file names no subsystems; reactions are grouped by the subsystem or pathway that their identifiers have in BiGG, VMH, KEGG or MetaCyc, so a group may be only a fragment of its pathway.

- L-Alanine <=> D-Alanine in the cytosol. Alanine racemase (EC 5.1.1.1), encoded by k141_59_167 or k141_71_40. Rhea 20249, 20250; KEGG R00401; MetaNetX MNXR95693.
- 2-Oxoglutarate + L-Alanine <=> L-Glutamate + Pyruvate in the cytosol. L-alanine transaminase (EC 2.6.1.2), encoded by k141_2_77. Rhea 19453, 19454; KEGG R00258; MetaNetX MNXR95698.
- 2-Oxoglutarate + L-Aspartate <=> L-Glutamate + Oxaloacetate in the cytosol. Aspartate transaminase (EC 2.6.1.1), encoded by k141_2_77 or k141_47_24 or k141_47_40. Rhea 21824, 21825; KEGG R00355; MetaNetX MNXR96079.
- L-Asparagine + H2O => L-Aspartate + Ammonium in the periplasm. L-asparaginase (EC 3.5.1.1, 3.5.1.38, 3.5.5.4), encoded by k141_42_124. Rhea 21016, 21017; KEGG R00485; MetaNetX MNXR96056.
- L-Asparagine + H2O => L-Aspartate + Ammonium in the cytosol. L-asparaginase (EC 3.5.1.1, 3.5.1.38, 3.5.5.4), encoded by k141_42_124 or k141_66_234. Rhea 21016, 21017; KEGG R00485; MetaNetX MNXR96056.
- L-Aspartate + ATP + L-Glutamine + H2O => AMP + L-Asparagine + L-Glutamate + H+ + Diphosphate in the cytosol. Asparagine synthase (glutamine-hydrolysing) (EC 6.3.5.4), encoded by k141_19_36 or k141_66_234. Rhea 12228, 12229; KEGG R00578; MetaNetX MNXR96059.
- L-Aspartate + ATP + Ammonium => AMP + L-Asparagine + H+ + Diphosphate in the cytosol. Asparagine synthetase (EC 6.3.1.1, 6.3.5.4), encoded by k141_19_36. Rhea 11372, 11373; KEGG R00483; MetaNetX MNXR96060.
- L-Aspartate + H2O + O2 => Hydrogen peroxide + Ammonium + Oxaloacetate in the cytosol. L-aspartate oxidase (EC 1.4.3.16, 1.4.3.2), encoded by k141_62_295. Rhea 19025, 19026; KEGG R00357; MetaNetX MNXR96088.
- L-Aspartate => Fumarate + Ammonium in the cytosol. L-aspartase (EC 4.3.1.1), encoded by k141_59_175. Rhea 16601, 16602; KEGG R00490; MetaNetX MNXR96099.